Gut microbiome atlas model msp_0792, a genome-scale metabolic model of Clostridium perfringens (metagenomic species pangenome msp_0792): subsystems with one or two reactions
The model file names no subsystems; reactions are grouped by the subsystem or pathway that their identifiers have in BiGG, VMH, KEGG or MetaCyc, so a group may be only a fragment of its pathway.

1. Pyrophosphate phosphohydrolase, EC 3.6.1.1
   H2O + PPi => 2 Phosphate + 2 H+  (cytosol)
Subsystem: (aminomethyl)phosphonate degradation

1. pyruvate:NAD+ 2-oxidoreductase (CoA-acetylating), EC 1.2.4.1, 1.8.1.4, 2.3.1.12, 1.2.1.51
   NAD + CoA + Pyruvate => NADH + CO2 + Acetyl-CoA  (cytosol)
Subsystem: pyruvate fermentation to acetate and lactate I

1. Superoxide:superoxide oxidoreductase, EC 1.15.1.1
   2 O2- => O2 + H2O2  (cytosol)
Subsystem: superoxide radicals degradation

1. D-Glucose-1-phosphate phosphohydrolase, EC 3.1.3.10
   H2O + Glucose-1-phosphate => Phosphate + D-Glucose + H+  (cytosol)
Subsystem: glucose and glucose-1-phosphate degradation

1. (3S)-Citryl-CoA oxaloacetate-lyase, EC 4.1.3.34
   Acetyl-CoA + Oxaloacetate => (3S)-Citryl-CoA  (cytosol)
Subsystem: Carbon fixation pathways in prokaryotes

1. L-Alanine racemase, EC 5.1.1.1
   L-Alanine <=> D-Alanine  (cytosol)
2. D-AlanineD-Alanine ligase (ADP-forming), EC 6.3.2.4
   ATP + 2 D-Alanine => ADP + Phosphate + H+ + Ala-Ala  (cytosol)
Subsystem: D-Alanine metabolism

1. GTP 7,8-8,9-dihydrolase, EC 3.5.4.16
   H2O + GTP => Formate + H+ + 7,8-Dihydroneopterin 3'-triphosphate  (cytosol)
Subsystem: superpathway of chorismate metabolism

1. O-Acetyl-L-homoserine acetate-lyase (adding methanethiol), EC 2.5.1.49, 4.2.99.10
   MTTL + O-Acetyl-L-homoserine => Acetate + L-Methionine + H+  (cytosol)
Subsystem: S-methyl-5-thio-alpha-D-ribose 1-phosphate degradation II

1. D-Glucose-6-phosphate:NADP+ 1-oxoreductase, EC 1.1.1.49
   NADP + D-glucose-6-phosphate <=> NADPH + H+ + 6-phospho-D-glucono-1-5-lactone  (cytosol)
Subsystem: pentose phosphate pathway (oxidative branch) I

1. Choline sulfate sulfohydrolase, EC 3.1.6.6
   H2O + Choline sulfate => Sulfate + H+ + Choline  (cytosol)
Subsystem: choline-O-sulfate degradation

1. Acetyl-CoA:acetyl-CoA C-acetyltransferase, EC 2.3.1.9, 2.3.1.16
   CoA + 3-Oxohexanoyl-CoA => Acetyl-CoA + Butyryl-CoA  (cytosol)
Subsystem: Fatty acid elongation

1. Benzoyl phosphate phosphohydrolase, EC 3.6.1.7
   H2O + Benzoyl phosphate => Phosphate + 2 H+ + Benzoate  (cytosol)
2. Nitrile aminohydrolase, EC 3.5.5.1
   2 H2O + Cyanobenzene <=> NH3 + Benzoate  (cytosol)
Subsystem: Aminobenzoate degradation

1. UDP galactose:undecaprenyl-phosphate galactose phosphotransferase, EC 2.7.8.6
   UDP-galactose + Undecaprenylphosphate <=> UMP + alpha-D-Galactosyl-diphosphoundecaprenol  (cytosol)
Subsystem: succinoglycan biosynthesis

1. 4-hydroxy-2-oxo-heptandioate succinate semialdehyde-lyase, EC 4.1.2.-
   4-Hydroxy-2-ketopimelate <=> Pyruvate + 4-Oxobutanoate  (cytosol)
Subsystem: 4-hydroxyphenylacetate degradation

1. D-Gluconate:NAD+ 5-oxidoreductase, EC 1.1.1.69
   NADH + H+ + 5-Dehydrogluconate => NAD + GLCN  (cytosol)
2. D-Gluconate:NADP+ 5-oxidoreductase, EC 1.1.1.69
   NADPH + H+ + 5-Dehydrogluconate => NADP + GLCN  (cytosol)
Subsystem: L-idonate degradation

1. ATP:Sedoheptulose 7-phosphate 1-phosphotransferase, EC 2.7.1.11
   ATP + Sedoheptulose7-phosphate => ADP + Sedoheptulose 1,7-bisphosphate  (cytosol)
Subsystem: sedoheptulose bisphosphate bypass

1. L-Aspartate-4-semialdehyde hydro-lyase (adding pyruvate and, EC 4.2.1.52
   Pyruvate + L-Aspartate4-semialdehyde => 2 H2O + H+ + Dihydrodipicolinate  (cytosol)
Subsystem: L-lysine biosynthesis I

1. Succinyl-CoA:citramalate CoA-transferase, EC 2.8.3.7
   Succinyl-CoA + Itaconate <=> Succinate + Itaconyl-CoA  (cytosol)
Subsystem: C5-Branched dibasic acid metabolism

1. 3alpha,7alpha,12alpha-Trihydroxy-5beta-cholanate:NAD+, EC 1.1.1.159
   NADH + H+ + 3alpha,12alpha-Dihydroxy-7-oxo-5beta-cholanate => NAD + Cholate  (cytosol)
Subsystem: glycocholate metabolism (bacteria)

1. Hg:NADP+ oxidoreductase, EC 1.16.1.1
   NADP + Hg => NADPH + H+ + Hg2+  (cytosol)
Subsystem: phenylmercury acetate degradation

1. Cephalosporin-C acetylhdrolase, EC 3.1.1.41
   H2O + Cephalosporin C => Acetate + H+ + Deacetylcephalosporin C  (cytosol)
2. Penicillin hydrolase, EC 3.5.2.6
   H2O + Penam => H+ + Penicilloic acid  (cytosol)
Subsystem: Penicillin and cephalosporin biosynthesis

1. (R)-Propane-1,2-diol:NAD+ oxidoreductase, EC 1.1.1.77
   NADH + H+ + D-Lactaldehyde => NAD + (R)-1,2-Propanediol  (cytosol)
Subsystem: methylglyoxal degradation VI

1. 3-mercaptopyruvate:cyanide sulfurtransferase, EC 2.8.1.2
   HCN + Mercaptopyruvate <=> Pyruvate + H+ + Thiocyanate  (cytosol)
Subsystem: L-cysteine degradation III

1. O3-Acetyl-L-serine acetate-lyase (adding hydrogen sulfide), EC 2.5.1.47
   O-Acetyl-L-serine + Selenide <=> Acetate + H+ + Selenocysteine  (cytosol)
Subsystem: superpathway of seleno-compound metabolism

1. epsilon-Caprolactone lactonohydrolase, EC 3.1.1.17
   H2O + 2-Oxepanone => H+ + 6-Hydroxyhexanoate  (cytosol)
2. 6-Hydroxyhexanoate:NADP+ oxidoreductase, EC 1.1.1.2
   NADPH + H+ + 6-Oxohexanoate => NADP + 6-Hydroxyhexanoate  (cytosol)
Subsystem: Caprolactam degradation

1. Estrone 3-sulfate sulfohydrolase, EC 3.1.6.1
   H2O + Estrone 3-sulfate => Sulfate + H+ + Estrone  (cytosol)
Subsystem: Steroid hormone biosynthesis

1. D-threo-2,4-diaminopentanoate:NADP+ oxidoreductase(phosphorylating), EC 1.2.1.12, 1.4.1.12
   H2O + NADP + 2,4-Diaminopentanoate <=> NADPH + NH3 + H+ + 2-Amino-4-oxopentanoate  (cytosol)
Subsystem: D-Arginine and D-ornithine metabolism

1. 3-Ketolactose galactohydrolase, EC 3.2.1.23
   H2O + 3-Ketolactose => beta-D-Glucose + 3-Keto-beta-D-galactose  (cytosol)
Subsystem: lactose degradation II

1. beta-D-Glucosyl-2-coumarinate glucohydrolase, EC 3.2.1.21
   H2O + beta-D-Glucosyl-2-coumarinate => D-Glucose + 2-Coumarinate  (cytosol)
2. S-adenosyl-L-methionine:caffeoyl-CoA 3-O-methyltransferase, EC 2.1.1.104
   S-Adenosyl-L-methionine + 5-Hydroxyferuloyl-CoA <=> S-Adenosyl-homocysteine + H+ + Sinapoyl-CoA  (cytosol)
Subsystem: Phenylpropanoid biosynthesis

1. 2-Hydroxy-6-oxo-(2'-aminophenyl)-hexa-2,4-dienoate benzoylhydrolase, EC 3.7.1.-
   H2O + 2-Hydroxy-6-oxo-(2'-aminophenyl)-hexa-2,4-dienoate => H+ + Anthranilate + Oxopent-4-enoate  (cytosol)
Subsystem: Dioxin degradation

1. UDP-N-acetyl-D-mannosamine:N-acetyl-beta-D-, EC 2.4.1.187
   UDP-N-acetyl-D-mannosamine + Undecaprenyl diphospho N-acetyl-glucosamine <=> UDP + N-Acetyl-beta-D-mannosaminyl-1,4-N-acetyl-D- glucosaminyldiphosphoundecaprenol  (cytosol)
Subsystem: poly(ribitol phosphate) wall teichoic acid biosynthesis I (B. subtilis)

1. (S)-3-Hydroxybutanoyl-CoA:NADP+ oxidoreductase, EC 1.1.1.157
   NADPH + H+ + Acetoacetyl-CoA => NADP + 3-Hydroxybutanoyl-CoA  (cytosol)
Subsystem: acetyl-CoA fermentation to butanoate II

1. FMNH2:NAD+ oxidoreductase, EC 1.5.1.29
   NADH + FMN + H+ => NAD + FMNH2  (cytosol)
2. FMNH2:NADP+ oxidoreductase, EC 1.5.1.29
   NADPH + FMN + H+ => NADP + FMNH2  (cytosol)
Subsystem: Butirosin and neomycin biosynthesis

1. 2-Hydroxy-5-methyl-cis,cis-muconic-semialdehyde formylhydrolase, EC 3.7.1.9
   H2O + 2-Hydroxy-5-methyl-cis,cis-muconic semialdehyde => Formate + H+ + 2-Hydroxy-cis-hex-2,4-dienoate  (cytosol)
Subsystem: Xylene degradation

1. Aldehyde:NAD+ oxidoreductase, EC 1.2.1.3
   H2O + NAD + Perillaldehyde => NADH + 2 H+ + Perillic acid  (cytosol)
2. 4-isopropenyl-7-methyloxepan-2-one lactonohydrolase, EC 3.1.1.83
   H2O + (4S,7R)-4-Isopropenyl-7-methyl-2-oxo-oxepanone => (3S)-6-Hydroxy-3-isopropenyl-heptanoate  (cytosol)
Subsystem: Limonene and pinene degradation

1. sedoheptulose-7-phosphate:D-glyceraldehyde-3-phosphate, EC 2.2.1.1
   ribose-5-phosphate + Aminofructose 6-phosphate => Sedoheptulose7-phosphate + Iminoerythrose 4-phosphate  (cytosol)
Subsystem: Biosynthesis of ansamycins

1. rxn04482
   FMN + (S)-4-Hydroxymandelate => FMNH2 + 4-Hydroxybenzoylformate  (cytosol)
Subsystem: Biosynthesis of vancomycin group antibiotics

1. alcohol:NAD+ oxidoreductase, EC 1.1.1.1
   NADH + H+ + 1-Naphthaldehyde => NAD + 1-Naphthalenemethanol  (cytosol)
2. alcohol:NAD+ oxidoreductase, EC 1.1.1.1
   NADH + H+ + 2-Naphthaldehyde => NAD + (2-Naphthyl)methanol  (cytosol)
Subsystem: Naphthalene degradation

1. Glutathione: 5-HPETE oxidoreductase, EC 1.11.1.9
   2 GSH + 5(S)-HPETE => H2O + Oxidized glutathione + 5-HETE  (cytosol)
2. Glutathione: 15-HPETE oxidoreductase, EC 1.11.1.9
   2 GSH + 15(S)-HPETE => H2O + Oxidized glutathione + 15(S)-HETE  (cytosol)
Subsystem: Arachidonic acid metabolism

1. S-adenosyl-L-methionine:precorrin-1 C-methyltransferase, EC 2.1.1.107
   S-Adenosyl-homocysteine + H+ + Precorrin 2 => S-Adenosyl-L-methionine + Precorrin 1  (cytosol)
2. S-adenosyl-L-methionine:uroporphyrinogen-III C-methyltransferase, EC 2.1.1.107
   S-Adenosyl-homocysteine + H+ + Precorrin 1 => S-Adenosyl-L-methionine + UroporphyrinogenIII  (cytosol)
Subsystem: adenosylcobalamin biosynthesis II (aerobic)

1. 2-alpha-D-glucosyl-D-glucose:phosphate beta-D-glucosyltransferase, EC 2.4.1.230
   Phosphate + H+ + 2-alpha-D-Glucosyl-D-glucose <=> D-Glucose + beta-D-Glucose 1-phosphate  (cytosol)
Subsystem: kojibiose degradation

1. 5,6,7,8-tetrahydropteridine:NADH+ oxidoreductase, EC 1.5.1.34
   NAD + Tetrahydropteridine => NADH + H+ + Dihydropteridine  (cytosol)
2. 5,6,7,8-tetrahydropteridine:NADPH+ oxidoreductase, EC 1.5.1.34
   NADP + Tetrahydropteridine => NADPH + H+ + Dihydropteridine  (cytosol)
Subsystem: tetrahydropteridine recycling

1. Hydrogen:NAD+ oxidoreductase, EC 1.12.1.2
   NAD + H2 => NADH + H+  (cytosol)
Subsystem: hydrogen oxidation II (aerobic, NAD)

1. S-(5-deoxy-D-ribos-5-yl)-L-homocysteine homocysteine-lyase, EC 4.4.1.21
   S-Ribosylhomocysteine => Homocysteine + 4-5-dihydroxy-2-3-pentanedione  (cytosol)
Subsystem: S-adenosyl-L-methionine cycle I

1. N-Acetyl-D-galactosaminyl-(N-acetylneuraminyl)-D-galactosyl-D-, EC 3.2.1.52
   H2O + GM2 => N-Acetyl-D-chondrosamine + GM3  (cytosol)
Subsystem: Glycosphingolipid biosynthesis - ganglio series

1. hydrogen:NADP+ oxidoreductase, EC 1.12.1.2
   NADP + H2 => NADPH + H+  (cytosol)
Subsystem: hydrogen oxidation III (anaerobic, NADP)

1. rxn07456, EC 6.3.5.5
   2 ATP + NH3 + H2CO3 => 2 ADP + Phosphate + H+ + Carbamoylphosphate  (cytosol)
Subsystem: UREA CYCLE

1. D-Ala-D-Ala dipeptidase, EC 3.4.13.22, 3.4.17.14
   H2O + Ala-Ala <=> 2 D-Alanine  (cytosol)
Subsystem: vancomycin resistance I

1. rxn07573, EC 1.1.1.-
   NADPH + H+ + 3-Oxostearoyl-CoA => NADP + 3-Hydroxystearoyl-CoA  (cytosol)
Subsystem: Biosynthesis of unsaturated fatty acids

1. UDP-N-acetylglucosamine:undecaprenylphosphate N-acetylglucosamine -1-phosphate transferase, EC 2.7.8.33
   UDP-N-acetylglucosamine + Undecaprenylphosphate <=> UMP + Undecaprenyl diphospho N-acetyl-glucosamine  (cytosol)
Subsystem: enterobacterial common antigen biosynthesis

1. 2-Oxogluterate dehydrogenase, EC 1.2.4.2, 1.8.1.4, 2.3.1.61
   NAD + CoA + 2-Oxoglutarate => NADH + CO2 + Succinyl-CoA  (cytosol)
Subsystem: superpathway of cytosolic glycolysis (plants), pyruvate dehydrogenase and TCA cycle

1. enoyl-[acyl-carrier-protein] reductase (NADH) (n-C16:0), EC 1.3.1.9
   NADH + H+ + (2E)-Hexadecenoyl-[acp] => NAD + Palmitoyl-ACP  (cytosol)
Subsystem: superpathway of fatty acid biosynthesis II (plant)

1. ketol-acid reductoisomerase (2-Acetolactate), EC 1.1.1.86
   NADPH + H+ + 2-Aceto-2-hydroxybutanoate => NADP + 2,3-Dihydroxy-3-methylvalerate  (cytosol)
Subsystem: superpathway of branched chain amino acid biosynthesis

1. D-lactate dehydrogenase, EC 1.1.2.4
   D-Lactate + Ubiquinone-8 => Pyruvate + Ubiquinol-8  (cytosol)
Subsystem: superpathway of methylglyoxal degradation

1. stearoyl-glycerol-3-phosphate O-acyltransferase, EC 2.3.1.15
   Glycerol-3-phosphate + strcoa => CoA + 1-octadecanoyl-sn-glycerol 3-phosphate  (cytosol)
Subsystem: superpathway of phospholipid biosynthesis I (bacteria)

1. beta-D-glucuronoside glucuronosohydrolase, EC 3.2.1.31
   H2O + Luteolin 7-O-[beta-D-glucuronosyl-(1->2)-beta-D-glucuronide]-4'-O-beta-D- glucuronide => Glucuronate + Luteolin 7-O-beta-D-diglucuronide  (cytosol)
Subsystem: Flavone and flavonol biosynthesis

1. retinol: NADP+ oxidoreductase, EC 1.1.1.-, 1.1.1.300
   NADPH + H+ + Retinal => NADP + Retinol  (cytosol)
Subsystem: Retinol metabolism

1. Glutathione S-transferase, EC 2.5.1.18
   GSH + R-CN <=> H+ + HCN + R-S-Glutathione  (cytosol)
Subsystem: Fluorobenzoate degradation

1. S-sulfanylglutathione:oxygen oxidoreductase, EC 1.13.11.18
   H2O + O2 + S-Sulfanylglutathione => GSH + Sulfite  (cytosol)
Subsystem: sulfide oxidation III (persulfide dioxygenase)

1. 2-dehydro-L-idonate:NADP+ 5-oxidoreductase, EC 1.1.1.274
   NADP + L-Sorbosonate <=> NADPH + H+ + 2,5-diketo-D-gluconate  (cytosol)
Subsystem: ketogluconate metabolism

1. ATP synthase (four protons for one ATP) (periplasm), EC 3.6.3.14, 7.1.2.2
   ADP [cytosol] + Phosphate [cytosol] + 4 H+ [extracellularC] => H2O [cytosol] + ATP [cytosol] + 3 H+ [cytosol]
Subsystem: ATP biosynthesis

1. 4-Methyl-2-oxopentanoate:NAD+ oxidoreductase, EC 1.2.1.25
   ADP + Phosphate + Isovaleryl-CoA => ATP + CoA + Isovaleric acid  (cytosol)
Subsystem: L-leucine degradation I